Solarfood_original (AzizBenA/iABA974_SoF1_GEM): Nucleotide Salvage Pathway
Organism: an organism or community that the file does not name
99 reactions and 30 genes.
The model file names no subsystems; reactions are grouped by the subsystem or pathway that their identifiers have in BiGG, VMH, KEGG or MetaCyc, so a group may be only a fragment of its pathway.

1. 2',3'-cyclic-nucleotide phosphodiesterase (UMP) (periplasm) (23PDE2pp), EC 3.1.4.16
   2',3'-Cyclic UMP + H2O → 3 UMP + H+  (periplasm)
   Genes: AAFOLC_06155

2. 3'-nucleotidase (UMP) (periplasm) (3NTD2pp), EC 3.1.3.6
   3 UMP + H2O → Phosphate + Uridine  (periplasm)
   Genes: AAFOLC_06155 or AAFOLC_19515

3. 2',3'-cyclic-nucleotide phosphodiesterase (CMP) (periplasm) (23PDE4pp), EC 3.1.4.16
   2',3'-Cyclic CMP + H2O → 3 CMP + H+  (periplasm)
   Genes: AAFOLC_06155

4. 3'-nucleotidase (CMP) (periplasm) (3NTD4pp), EC 3.1.3.6
   3 CMP + H2O → Cytidine + Phosphate  (periplasm)
   Genes: AAFOLC_06155 or AAFOLC_19515

5. 2',3'-cyclic-nucleotide phosphodiesterase (AMP) (periplasm) (23PDE7pp), EC 3.1.4.16
   2',3'-Cyclic AMP + H2O → 3 AMP + H+  (periplasm)
   Genes: AAFOLC_06155

6. 3'-nucleotidase (AMP) (periplasm) (3NTD7pp), EC 3.1.3.6
   3 AMP + H2O → Adenosine + Phosphate  (periplasm)
   Genes: AAFOLC_06155 or AAFOLC_19515

7. 2',3'-cyclic-nucleotide phosphodiesterase (GMP) (periplasm) (23PDE9pp), EC 3.1.4.16
   2',3'-Cyclic GMP + H2O → Guanosine 3 phosphate + H+  (periplasm)
   Genes: AAFOLC_06155

8. 3'-nucleotidase (GMP) (periplasm) (3NTD9pp), EC 3.1.3.6
   Guanosine 3 phosphate + H2O → Guanosine + Phosphate  (periplasm)
   Genes: AAFOLC_06155 or AAFOLC_19515

9. Adenylate kinase (ADK1), EC 2.7.4.3
   AMP + ATP ⇌ 2 ADP  (cytosol)
   Genes: AAFOLC_13950 or AAFOLC_15805 or AAFOLC_19255

10. Adenylate cyclase (ADNCYC), EC 4.6.1.1
   ATP → CAMP + Diphosphate  (cytosol)
   Genes: AAFOLC_03395

11. 3',5'-cyclic-nucleotide phosphodiesterase (PDE1), EC 3.1.4.17, 3.1.4.53
   CAMP + H2O → AMP + H+  (cytosol)
   Genes: AAFOLC_19360

12. ADPribose diphosphatase (ADPRDP), EC 3.6.1.13
   ADPribose + H2O → AMP + 2 H+ + Alpha-D-Ribose 5-phosphate  (cytosol)
   Genes: AAFOLC_03560

13. Adenine phosphoribosyltransferase (ADPT), EC 2.4.2.7, 2.4.2.8
   Adenine + 5-Phospho-alpha-D-ribose 1-diphosphate → AMP + Diphosphate  (cytosol)
   Genes: AAFOLC_18960

14. ATP amine hydrolysis (spontaneous) (ATPHs), EC 3.5.4.17, 3.5.4.18
   ATP + H2O + H+ → ITP + Ammonium  (cytosol)
   Genes: none (spontaneous)

15. Nucleoside-triphosphatase (ITP) (NTP10), EC 3.6.1.5
   H2O + ITP → H+ + IDP + Phosphate  (cytosol)
   Genes: AAFOLC_14895

16. Nucleoside triphosphate pyrophosphorylase (itp) (NTPP9), EC 3.6.1.-, 3.6.1.8, 3.6.1.9
   H2O + ITP → H+ + IMP + Diphosphate  (cytosol)
   Genes: AAFOLC_14895

17. 5'-nucleotidase (IMP) (NTD11), EC 3.1.3.5, 3.1.3.99
   H2O + IMP → Inosine + Phosphate  (cytosol)
   Genes: AAFOLC_15300

18. Insosine kinase (INSK), EC 2.7.1.73
   ATP + Inosine → ADP + H+ + IMP  (cytosol)

19. Cytosine deaminase (CSND), EC 3.5.4.1
   Cytosine + H2O + H+ → Ammonium + Uracil  (cytosol)
   Genes: AAFOLC_11035

20. Pyrimidine oxygenase (PYROX)
   H+ + NADH + O2 + Uracil → NAD+ + Ureidoacrylate peracid  (cytosol)

21. Peroxyureidoacrylate hydrolase (URACPAH), EC 3.5.1.110
   H2O + Ureidoacrylate peracid → Carbamate + H+ + Peroxyaminoacrylate  (cytosol)
   Genes: AAFOLC_02630

22. Carbamate deaminase (CBMD), EC 3.5.1.110, 4.2.1.104
   Carbamate + 2 H+ → CO2 + Ammonium  (cytosol)
   Genes: none (spontaneous)

23. Peroxyaminoacrylate reductase (POAACR)
   NADH + Peroxyaminoacrylate → 3-Aminoacrylate + H2O + NAD+  (cytosol)

24. 3-aminoacrylate hydrolase (3AMACHYD), EC 3.5.1.-
   3-Aminoacrylate + H2O + H+ → Malonate semialdehyde + Ammonium  (cytosol)
   Genes: AAFOLC_19680

25. Cytidylate kinase (CMP) (CYTK1), EC 2.7.4.14, 2.7.4.25
   ATP + CMP ⇌ ADP + CDP  (cytosol)
   Genes: AAFOLC_15805 or AAFOLC_19255

26. Nucleoside-diphosphate kinase (ATP:CDP) (NDPK3), EC 2.7.4.6
   ATP + CDP ⇌ ADP + CTP  (cytosol)
   Genes: AAFOLC_01350 or AAFOLC_15805 or AAFOLC_19255

27. Nucleoside triphosphate pyrophosphorylase (ctp) (NTPP4), EC 3.6.1.65, 3.6.1.8, 3.6.1.9
   CTP + H2O → CMP + H+ + Diphosphate  (cytosol)
   Genes: AAFOLC_14895

28. Ribonucleoside triphosphate reductase  CTP (RNTR3), EC 1.17.4.2
   CTP + Reduced thioredoxin → DCTP + H2O + Oxidized thioredoxin  (cytosol)
   Genes: AAFOLC_08930

29. DCTP deaminase (DCTPD), EC 3.5.4.13
   DCTP + H2O + H+ → DUTP + Ammonium  (cytosol)
   Genes: AAFOLC_21195

30. DUTP diphosphatase (DUTPDP), EC 3.6.1.-, 3.6.1.23, 3.6.1.9
   DUTP + H2O → DUMP + H+ + Diphosphate  (cytosol)
   Genes: AAFOLC_14895

31. 5'-nucleotidase (dUMP) (NTD1), EC 3.1.3.5, 3.1.3.89
   DUMP + H2O → Deoxyuridine + Phosphate  (cytosol)
   Genes: AAFOLC_06155

32. Deoxyuridine kinase (ATP:Deoxyuridine) (DURIK1), EC 2.7.1.145, 2.7.1.21
   ATP + Deoxyuridine → ADP + DUMP + H+  (cytosol)

33. Thymidylate synthase (TMDS), EC 2.1.1.45
   DUMP + 5,10-Methylenetetrahydrofolate → 7,8-Dihydrofolate + DTMP  (cytosol)
   Genes: AAFOLC_06030 or AAFOLC_13715

34. DTMP kinase (DTMPK), EC 2.7.4.12, 2.7.4.13, 2.7.4.9
   ATP + DTMP ⇌ ADP + DTDP  (cytosol)
   Genes: AAFOLC_15380 or AAFOLC_21330

35. Nucleoside-diphosphate kinase (ATP:dTDP) (NDPK4), EC 2.7.4.6
   ATP + DTDP ⇌ ADP + DTTP  (cytosol)
   Genes: AAFOLC_01350 or AAFOLC_19255

36. Nucleoside triphosphate pyrophosphorylase (dttp) (NTPP7), EC 3.6.1.19, 3.6.1.9
   DTTP + H2O → DTMP + H+ + Diphosphate  (cytosol)
   Genes: AAFOLC_14895

37. 5'-nucleotidase (dTMP) (NTD5), EC 3.1.3.35, 3.1.3.5, 3.1.3.89
   DTMP + H2O → Phosphate + Thymidine  (cytosol)
   Genes: AAFOLC_06155 or AAFOLC_15300

38. Thymidine phosphorylase (TMDPP), EC 2.4.2.2, 2.4.2.4
   Phosphate + Thymidine ⇌ 2-Deoxy-D-ribose 1-phosphate + Thymine  (cytosol)

39. Purine-nucleoside phosphorylase (Deoxyinosine) (PUNP6), EC 2.4.2.1, 2.4.2.4
   Deoxyinosine + Phosphate ⇌ 2-Deoxy-D-ribose 1-phosphate + Hypoxanthine  (cytosol)

40. Hypoxanthine phosphoribosyltransferase (Hypoxanthine) (HXPRT), EC 2.4.2.8
   Hypoxanthine + 5-Phospho-alpha-D-ribose 1-diphosphate → IMP + Diphosphate  (cytosol)
   Genes: AAFOLC_18960

41. Uridylate kinase (dUMP) (URIDK2r), EC 2.7.4.13, 2.7.4.4, 2.7.4.9
   ATP + DUMP ⇌ ADP + DUDP  (cytosol)
   Genes: AAFOLC_15380 or AAFOLC_15805

42. Nucleoside-diphosphate kinase (ATP:dUDP) (NDPK6), EC 2.7.4.6
   ATP + DUDP ⇌ ADP + DUTP  (cytosol)
   Genes: AAFOLC_01350 or AAFOLC_15805 or AAFOLC_19255

43. Nucleoside-diphosphate kinase (ATP:dCDP) (NDPK7), EC 2.7.4.6
   ATP + DCDP ⇌ ADP + DCTP  (cytosol)
   Genes: AAFOLC_01350 or AAFOLC_19255

44. Nucleoside triphosphate pyrophosphorylase (dctp) (NTPP3), EC 3.6.1.12, 3.6.1.65, 3.6.1.9
   DCTP + H2O → DCMP + H+ + Diphosphate  (cytosol)
   Genes: AAFOLC_14895

45. Cytidylate kinase (dCMP) (CYTK2), EC 2.7.4.13, 2.7.4.14, 2.7.4.25
   ATP + DCMP ⇌ ADP + DCDP  (cytosol)
   Genes: AAFOLC_15805 or AAFOLC_19255

46. 5'-nucleotidase (dCMP) (NTD3), EC 3.1.3.5, 3.1.3.89
   DCMP + H2O → Deoxycytidine + Phosphate  (cytosol)
   Genes: AAFOLC_06155 or AAFOLC_15300

47. Pyruvate kinase(4) (PYK4), EC 2.7.1.40
   CDP + H+ + Phosphoenolpyruvate → CTP + Pyruvate  (cytosol)
   Genes: AAFOLC_21825

48. Ribonucleoside-diphosphate reductase (CDP) (RNDR3), EC 1.17.4.1
   CDP + Reduced thioredoxin → DCDP + H2O + Oxidized thioredoxin  (cytosol)
   Genes: AAFOLC_17425 or (AAFOLC_08930 and AAFOLC_17425)

49. Ribonucleoside-diphosphate reductase (CDP) (glutaredoxin) (RNDR3b)
   CDP + Glutaredoxin (reduced) → DCDP + Glutaredoxin (oxidized) + H2O  (cytosol)
   Genes: AAFOLC_03775 or AAFOLC_11570

50. GTP amine hydrolysis (spontaneous) (GTPHs)
   GTP + H2O + H+ → Ammonium + XTP  (cytosol)
   Genes: none (spontaneous)

51. Nucleoside triphosphate pyrophosphorylase (xtp) (NTPP11), EC 3.6.1.-, 3.6.1.66
   H2O + XTP → H+ + Diphosphate + Xanthosine 5'-phosphate  (cytosol)
   Genes: AAFOLC_14895

52. 5'-nucleotidase (XMP) (NTD10), EC 3.1.3.5
   H2O + Xanthosine 5'-phosphate → Phosphate + Xanthosine  (cytosol)
   Genes: AAFOLC_06155 or AAFOLC_15300

53. Purine-nucleoside phosphorylase (Xanthosine) (PUNP7), EC 2.4.2.-, 2.4.2.1
   Phosphate + Xanthosine ⇌ Alpha-D-Ribose 1-phosphate + Xanthine  (cytosol)

54. Xanthine phosphoribosyltransferase (XPPT), EC 2.4.2.22, 2.4.2.8
   5-Phospho-alpha-D-ribose 1-diphosphate + Xanthine → Diphosphate + Xanthosine 5'-phosphate  (cytosol)
   Genes: AAFOLC_18960

55. Guanylate cyclase (GUACYC), EC 4.6.1.1, 4.6.1.2
   GTP → 3',5'-Cyclic GMP + Diphosphate  (cytosol)
   Genes: AAFOLC_03395

56. 3',5'-cyclic-nucleotide phosphodiesterase (PDE4), EC 3.1.4.17, 3.1.4.35
   3',5'-Cyclic GMP + H2O → GMP + H+  (cytosol)
   Genes: AAFOLC_19360

57. Guanylate kinase (GMP:ATP) (GK1), EC 2.7.4.8
   ATP + GMP ⇌ ADP + GDP  (cytosol)
   Genes: AAFOLC_04925

58. 5'-nucleotidase (GMP) (NTD9), EC 3.1.3.5
   GMP + H2O → Guanosine + Phosphate  (cytosol)
   Genes: AAFOLC_02710 or AAFOLC_06155 or AAFOLC_15300

59. Guanine phosphoribosyltransferase (GUAPRT), EC 2.4.2.22, 2.4.2.7, 2.4.2.8
   Guanine + 5-Phospho-alpha-D-ribose 1-diphosphate → GMP + Diphosphate  (cytosol)
   Genes: AAFOLC_18960

60. Nucleoside diphosphatase  GDP (NDP3), EC 3.6.1.42, 3.6.1.5, 3.6.1.6
   GDP + H2O → GMP + H+ + Phosphate  (cytosol)
   Genes: AAFOLC_14895 or AAFOLC_15300

61. Nucleoside diphosphatase  UDP (NDP7), EC 3.1.3.2, 3.6.1.5, 3.6.1.6, 3.6.1.9
   H2O + UDP → H+ + Phosphate + UMP  (cytosol)
   Genes: AAFOLC_14895

62. 5'-nucleotidase (UMP) (NTD2), EC 3.1.3.5
   H2O + UMP → Phosphate + Uridine  (cytosol)
   Genes: AAFOLC_02710 or AAFOLC_06155 or AAFOLC_15300

63. UMP kinase (UMPK), EC 2.7.4.14, 2.7.4.22, 2.7.4.4
   ATP + UMP ⇌ ADP + UDP  (cytosol)
   Genes: AAFOLC_15380 or AAFOLC_15805 or AAFOLC_19255

64. Nucleoside-diphosphate kinase (ATP:GDP) (NDPK1), EC 2.7.4.6
   ATP + GDP ⇌ ADP + GTP  (cytosol)
   Genes: AAFOLC_01350 or AAFOLC_15805 or AAFOLC_19255

65. Nucleoside-diphosphate kinase (ATP:UDP) (NDPK2), EC 2.7.4.6
   ATP + UDP ⇌ ADP + UTP  (cytosol)
   Genes: AAFOLC_01350 or AAFOLC_19255

66. Nucleoside triphosphate pyrophosphorylase (utp) (NTPP8), EC 3.6.1.8, 3.6.1.9
   H2O + UTP → H+ + Diphosphate + UMP  (cytosol)
   Genes: AAFOLC_14895

67. Ribonucleoside triphosphate reductase  UTP (RNTR4), EC 1.17.4.2
   Reduced thioredoxin + UTP → DUTP + H2O + Oxidized thioredoxin  (cytosol)
   Genes: AAFOLC_08930

68. Nicotinate-nucleotide adenylyltransferase (NNATr), EC 2.7.7.1, 2.7.7.18
   ATP + H+ + Nicotinate D-ribonucleotide ⇌ Deamino-NAD+ + Diphosphate  (cytosol)
   Genes: AAFOLC_01270

69. 5'-nucleotidase (UMP) (NTD2pp), EC 3.1.3.5
   H2O + UMP → Phosphate + Uridine  (periplasm)
   Genes: AAFOLC_15300 or AAFOLC_19515

70. 5'-nucleotidase (CMP) (NTD4), EC 3.1.3.5, 3.1.3.91
   CMP + H2O → Cytidine + Phosphate  (cytosol)
   Genes: AAFOLC_02710 or AAFOLC_06155 or AAFOLC_15300

71. 5'-nucleotidase (CMP) (NTD4pp), EC 3.1.3.5, 3.1.3.91
   CMP + H2O → Cytidine + Phosphate  (periplasm)
   Genes: AAFOLC_15300 or AAFOLC_19515

72. 5'-nucleotidase (AMP) (NTD7), EC 3.1.3.5
   AMP + H2O → Adenosine + Phosphate  (cytosol)
   Genes: AAFOLC_02710 or AAFOLC_06155 or AAFOLC_15300

73. Adenosine deaminase (ADA), EC 3.5.4.4
   Adenosine + H2O + H+ → Inosine + Ammonium  (cytosol)
   Genes: AAFOLC_11035

74. Adenosine kinase (ADNK1), EC 2.7.1.20, 2.7.1.74
   Adenosine + ATP → ADP + AMP + H+  (cytosol)
   Genes: AAFOLC_22215

75. 5'-nucleotidase (AMP) (NTD7pp), EC 3.1.3.5
   AMP + H2O → Adenosine + Phosphate  (periplasm)
   Genes: AAFOLC_15300 or AAFOLC_19515

76. 5'-nucleotidase (GMP) (NTD9pp), EC 3.1.3.5
   GMP + H2O → Guanosine + Phosphate  (periplasm)
   Genes: AAFOLC_15300 or AAFOLC_19515

77. Nucleoside-triphosphatase (GTP) (NTP3), EC 3.6.1.15, 3.6.1.5, 3.6.5.1, 3.6.5.2, 3.6.5.3, 3.6.5.4, 3.6.5.5, 3.6.5.6
   GTP + H2O → GDP + H+ + Phosphate  (cytosol)
   Genes: AAFOLC_14895

78. Nucleoside triphosphate pyrophosphorylase (gtp) (NTPP2), EC 3.6.1.-, 3.6.1.8, 3.6.1.9
   GTP + H2O → GMP + H+ + Diphosphate  (cytosol)
   Genes: AAFOLC_14895

79. Nucleoside triphosphate pyrophosphorylase (atp) (NTPP6), EC 3.6.1.8, 3.6.1.9
   ATP + H2O → AMP + H+ + Diphosphate  (cytosol)
   Genes: AAFOLC_14895

80. Pyruvate kinase(2) (PYK2), EC 2.7.1.40
   H+ + Phosphoenolpyruvate + UDP → Pyruvate + UTP  (cytosol)
   Genes: AAFOLC_21825

81. Pyruvate kinase(3) (PYK3), EC 2.7.1.40
   GDP + H+ + Phosphoenolpyruvate → GTP + Pyruvate  (cytosol)
   Genes: AAFOLC_21825

82. Ribonucleoside-diphosphate reductase (ADP) (RNDR1), EC 1.17.4.1
   ADP + Reduced thioredoxin → DADP + H2O + Oxidized thioredoxin  (cytosol)
   Genes: AAFOLC_08930 or AAFOLC_17425 or (AAFOLC_08930 and AAFOLC_17425)

83. Deoxyadenylate kinase (DADK), EC 2.7.4.11, 2.7.4.13, 2.7.4.3
   ATP + DAMP ⇌ ADP + DADP  (cytosol)
   Genes: AAFOLC_13950 or AAFOLC_15805 or AAFOLC_19255

84. Nucleoside-diphosphate kinase (ATP:dADP) (NDPK8), EC 2.7.4.6
   ATP + DADP ⇌ ADP + DATP  (cytosol)
   Genes: AAFOLC_01350 or AAFOLC_19255

85. Nucleoside triphosphate pyrophosphorylase (datp) (NTPP5), EC 3.6.1.19, 3.6.1.9
   DATP + H2O → DAMP + H+ + Diphosphate  (cytosol)
   Genes: AAFOLC_14895

86. 5'-nucleotidase (dAMP) (NTD6), EC 3.1.3.5, 3.1.3.89
   DAMP + H2O → Deoxyadenosine + Phosphate  (cytosol)
   Genes: AAFOLC_06155 or AAFOLC_15300

87. Deoxyadenosine deaminase (DADA), EC 3.5.4.4
   Deoxyadenosine + H2O + H+ → Deoxyinosine + Ammonium  (cytosol)
   Genes: AAFOLC_11035

88. Ribonucleoside-diphosphate reductase (ADP) (glutaredoxin) (RNDR1b)
   ADP + Glutaredoxin (reduced) → DADP + Glutaredoxin (oxidized) + H2O  (cytosol)
   Genes: AAFOLC_03775 or AAFOLC_11570

89. Ribonucleoside-diphosphate reductase (GDP) (RNDR2), EC 1.17.4.1
   GDP + Reduced thioredoxin → DGDP + H2O + Oxidized thioredoxin  (cytosol)
   Genes: AAFOLC_17425 or (AAFOLC_08930 and AAFOLC_17425)

90. Deoxyguanylate kinase (dGMP:ATP) (DGK1), EC 2.7.4.12, 2.7.4.13, 2.7.4.8
   ATP + DGMP ⇌ ADP + DGDP  (cytosol)
   Genes: AAFOLC_04925

91. Nucleoside-diphosphate kinase (ATP:dGDP) (NDPK5), EC 2.7.4.6
   ATP + DGDP ⇌ ADP + DGTP  (cytosol)
   Genes: AAFOLC_01350 or AAFOLC_15805 or AAFOLC_19255

92. Nucleoside triphosphate pyrophosphorylase (dgtp) (NTPP1), EC 3.6.1.-, 3.6.1.19, 3.6.1.9
   DGTP + H2O → DGMP + H+ + Diphosphate  (cytosol)
   Genes: AAFOLC_14895

93. 5'-nucleotidase (dGMP) (NTD8), EC 3.1.3.5, 3.1.3.89
   DGMP + H2O → Deoxyguanosine + Phosphate  (cytosol)
   Genes: AAFOLC_06155 or AAFOLC_15300

94. Nucleoside triphosphate tripolyhydrolase (NTPTP1), EC 3.1.5.1
   DGTP + H2O → Deoxyguanosine + Inorganic triphosphate  (cytosol)
   Genes: AAFOLC_14230

95. Ribonucleoside-diphosphate reductase (GDP) (glutaredoxin) (RNDR2b)
   GDP + Glutaredoxin (reduced) → DGDP + Glutaredoxin (oxidized) + H2O  (cytosol)
   Genes: AAFOLC_03775 or AAFOLC_11570

96. Ribonucleoside-diphosphate reductase (UDP) (RNDR4), EC 1.17.4.1
   Reduced thioredoxin + UDP → DUDP + H2O + Oxidized thioredoxin  (cytosol)
   Genes: AAFOLC_17425 or (AAFOLC_08930 and AAFOLC_17425)

97. Ribonucleoside-diphosphate reductase (UDP) (glutaredoxin) (RNDR4b)
   Glutaredoxin (reduced) + UDP → DUDP + Glutaredoxin (oxidized) + H2O  (cytosol)
   Genes: AAFOLC_03775 or AAFOLC_11570

98. Ribonucleoside triphosphate reductase  ATP (RNTR1), EC 1.17.4.2
   ATP + Reduced thioredoxin → DATP + H2O + Oxidized thioredoxin  (cytosol)
   Genes: AAFOLC_08930

99. Ribonucleoside triphosphate reductase  GTP (RNTR2), EC 1.17.4.2
   GTP + Reduced thioredoxin → DGTP + H2O + Oxidized thioredoxin  (cytosol)
   Genes: AAFOLC_08930

Genes: AAFOLC_06155, AAFOLC_19680, AAFOLC_19515, AAFOLC_11035, AAFOLC_13950, AAFOLC_15805, AAFOLC_19255, AAFOLC_03395, AAFOLC_22215, AAFOLC_03560, AAFOLC_18960, AAFOLC_21195, AAFOLC_04925, AAFOLC_15380, AAFOLC_21330, AAFOLC_14895, AAFOLC_15300, AAFOLC_01350, AAFOLC_01270, AAFOLC_02710, AAFOLC_14230, AAFOLC_19360, AAFOLC_21825, AAFOLC_08930, AAFOLC_17425, AAFOLC_03775, AAFOLC_11570, AAFOLC_06030, AAFOLC_13715, AAFOLC_02630